fluoroacetate and fluorothreonine biosynthesis in an organism or community that the file does not name
Subsystem of output (mishakula-group/BioEMMA_article), a genome-scale metabolic model of an organism or community that the file does not name. It holds 12 reactions and 11 genes.

reaction | equation | compartment | EC | gene rule | PMID
rxn01138_c0: Adenosine:phosphate alpha-D-ribosyltransferase | Phosphate + Adenosine <=> Adenine + Ribose 1-phosphate | cytosol | 2.4.2.1 | BJKHBEAE_00655 or BJKHBEAE_01301 or BJKHBEAE_02291 | -
rxn01859_c0: Deoxyadenosine:orthophosphate ribosyltransferase | Phosphate + Deoxyadenosine <=> Adenine + deoxyribose-1-phosphate | cytosol | 2.4.2.1 | BJKHBEAE_00655 or BJKHBEAE_01301 or BJKHBEAE_02291 | -
rxn01446_c0: Deoxyguanosine:orthophosphate ribosyltransferase | Phosphate + Deoxyguanosine <=> Guanine + deoxyribose-1-phosphate | cytosol | 2.4.2.2, 2.4.2.4 | BJKHBEAE_00655 or BJKHBEAE_01301 or BJKHBEAE_02289 or BJKHBEAE_02291 | -
rxn01548_c0: guanosine:phosphate alpha-D-ribosyltransferase | Phosphate + Guanosine <=> Ribose 1-phosphate + Guanine | cytosol | 2.4.2.1 | BJKHBEAE_00655 or BJKHBEAE_01301 or BJKHBEAE_02291 | -
rxn01358_c0: inosine:phosphate alpha-D-ribosyltransferase | Phosphate + Inosine <=> Ribose 1-phosphate + HYXN | cytosol | 2.4.2.1 | BJKHBEAE_00655 or BJKHBEAE_01301 or BJKHBEAE_02291 | -
rxn01985_c0: Deoxyinosine:orthophosphate ribosyltransferase | Phosphate + Deoxyinosine <=> HYXN + deoxyribose-1-phosphate | cytosol | 2.4.2.2, 2.4.2.4 | BJKHBEAE_00655 or BJKHBEAE_01301 or BJKHBEAE_02289 or BJKHBEAE_02291 | -
rxn01799_c0: deoxyuridine:orthophosphate 2-deoxy-D-ribosyltransferase | Phosphate + Deoxyuridine <=> Uracil + deoxyribose-1-phosphate | cytosol | 2.4.2.2, 2.4.2.4 | BJKHBEAE_00655 or BJKHBEAE_01301 or BJKHBEAE_02289 or BJKHBEAE_02291 | -
rxn01684_c0: purine-nucleoside:phosphate ribosyltransferase | Phosphate + Nebularine <=> Ribose 1-phosphate + Purine | cytosol | 2.4.2.1 | BJKHBEAE_00655 or BJKHBEAE_01301 or BJKHBEAE_02291 | -
rxn01646_c0: N-Ribosylnicotinamide:orthophosphate ribosyltransferase | Phosphate + N-Ribosylnicotinamide => H+ + Ribose 1-phosphate + Nicotinamide | cytosol | 2.4.2.1 | BJKHBEAE_00655 or BJKHBEAE_01301 or BJKHBEAE_02291 | -
rxn01647_c0: Nicotinate D-ribonucleoside:orthophosphate ribosyltransferase | Phosphate + Nicotinate D-ribonucleoside => H+ + Ribose 1-phosphate + Niacin | cytosol | 2.4.2.1 | BJKHBEAE_00655 or BJKHBEAE_01301 or BJKHBEAE_02291 | -
rxn01649_c0: Xanthosine:orthophosphate ribosyltransferase | Phosphate + Xanthosine => Ribose 1-phosphate + XAN | cytosol | 2.4.2.1 | BJKHBEAE_00655 or BJKHBEAE_01301 or BJKHBEAE_02291 | -
rxn04951_c0: fluoroacetaldehyde:NAD+ oxidoreductase | H2O + NAD + Fluoroacetaldehyde <=> 2 H+ + NADH + HFA | cytosol | 1.2.1.69 | BJKHBEAE_00715 or BJKHBEAE_02900 or BJKHBEAE_02964 or BJKHBEAE_03328 or BJKHBEAE_03969 or BJKHBEAE_04001 or BJKHBEAE_04169 | -

Genes: BJKHBEAE_00655, BJKHBEAE_01301, BJKHBEAE_02291, BJKHBEAE_02289, BJKHBEAE_00715, BJKHBEAE_02900, BJKHBEAE_02964, BJKHBEAE_03328, BJKHBEAE_03969, BJKHBEAE_04001, BJKHBEAE_04169